One subsystem of SRR9219822.asm1 (Gibbons-Lab/2021_microbiome_course_data), a genome-scale metabolic model of an organism or community that the file does not name: 11 reactions and 11 genes.
The model file names no subsystems; reactions are grouped by the subsystem or pathway that their identifiers have in BiGG, VMH, KEGG or MetaCyc, so a group may be only a fragment of its pathway.

1. 5-aminopentanoate:2-oxoglutarate aminotransferase, EC 2.6.1.48
   5-Aminopentanoate + 2-Oxoglutarate ⇌ L-Glutamate + 5-Oxopentanoate  (cytosol)
   Genes: k141_81_5
   Rhea 10212, 10213; KEGG R02274; MetaNetX MNXR95904

2. Glutarate-semialdehyde:NAD+ oxidoreductase, EC 1.2.1.20
   H2O + NAD+ + 5-Oxopentanoate ⇌ Glutarate + 2 H+ + NADH  (cytosol)
   Genes: k141_81_4 or k141_8_16
   Rhea 12064, 12065; KEGG R02401; MetaNetX MNXR102248

3. Glutaryl-CoA synthetase, EC 6.2.1.6
   ATP + CoA + Glutarate → ADP + Glutaryl-CoA mitochondria + Phosphate  (cytosol)
   Genes: k141_229_26
   Rhea 14169, 14170; KEGG R02402; MetaNetX MNXR100212

4. Glutaryl CoAdihydrolipoamide S succinyltransferase, EC 2.3.1.61
   S-Glutaryldihydrolipoamide + CoA ⇌ Dihydrolipoamide + Glutaryl-CoA mitochondria  (cytosol)
   Genes: k141_229_28 or k141_229_29
   MetaNetX MNXR100213

5. Glutaryl-CoA dehydrogenase (citosol), EC 1.3.8.6, 1.3.99.7
   FAD + Glutaryl-CoA mitochondria + H+ → Crotonoyl-CoA + CO2 + FADH2  (cytosol)
   Genes: k141_138_37
   Rhea 13389, 13390; KEGG R02487; MetaNetX MNXR100293

6. Glutarate hydroxylase
   2-Oxoglutarate + Glutarate + O2 → (S)-2-Hydroxyglutarate + CO2 + Succinate  (cytosol)
   Genes: k141_81_2

7. Lysine racemase, EC 5.1.1.5, 5.1.1.9
   L-Lysine ⇌ D-Lysine  (cytosol)
   Genes: k141_102_20
   Rhea 22864, 22865; KEGG R00460; MetaNetX MNXR101263

8. D Amino acid dehydrogenase
   FAD + H2O + D-Lysine → 6-Amino-2-oxohexanoate + FADH2 + Ammonium  (cytosol)
   Genes: k141_12_21

9. D Lysine2 oxoglutarate aminotransferase
   2-Oxoglutarate + D-Lysine ⇌ 6-Amino-2-oxohexanoate + D-Glutamate  (cytosol)
   Genes: k141_102_19
   Rhea 30875, 30876; MetaNetX MNXR97506

10. D Lysinepyruvate aminotransferase
   D-Lysine + Pyruvate ⇌ 6-Amino-2-oxohexanoate + D-Alanine  (cytosol)
   Genes: k141_102_19
   MetaNetX MNXR97507

11. 2 Oxoadipatelipoamde 2 oxidoreductase decarboxylating and acceptor succinylating, EC 1.2.4.2
   2 Oxoadipate + H+ + Lipoamide → S-Glutaryldihydrolipoamide + CO2  (cytosol)
   Genes: k141_229_28
   MetaNetX MNXR102246

Genes: k141_81_5, k141_12_21, k141_102_19, k141_229_26, k141_229_28, k141_229_29, k141_81_2, k141_138_37, k141_102_20, k141_81_4, k141_8_16

Subsystem: Lysine metabolism